A KEGG organism pathway
Organism: Alistipes ihumii (Prokaryotes > Bacteria > Bacteroidota > Alistipes) (part 5 of 5)
Derived from the reference map by orthology, which does not show that the pathway is active here.

Further reactions:
* UDP-N-acetylmuramoyl-L-alanyl-gamma-D-glutamyl-meso-2,6-diaminopimelate <=> UDP-N-acetylmuramoyl-L-alanyl-D-glutamyl-6-carboxy-L-lysyl-D-alanyl-D-alanine. ATP + UDP-N-acetylmuramoyl-L-alanyl-gamma-D-glutamyl-meso-2,6-diaminopimelate + D-Alanyl-D-alanine <=> ADP + Orthophosphate + UDP-N-acetylmuramoyl-L-alanyl-D-glutamyl-6-carboxy-L-lysyl-D-alanyl-D-alanine (R04617, EC 6.3.2.10). Catalysed by Alr-MurF fusion protein: alr (NQ491_03355); UDP-N-acetylmuramoyl-tripeptide--D-alanyl-D-alanine ligase: NQ491_05270.
* UDP-N-acetylmuramoyl-L-alanyl-D-glutamyl-6-carboxy-L-lysyl-D-alanyl-D-alanine <=> Undecaprenyl-diphospho-N-acetylmuramoyl-L-alanyl-D-glutamyl-meso-2,6-diaminopimeloyl-D-alanyl-D-alanine. UDP-N-acetylmuramoyl-L-alanyl-D-glutamyl-6-carboxy-L-lysyl-D-alanyl-D-alanine + di-trans,poly-cis-Undecaprenyl phosphate <=> UMP + Undecaprenyl-diphospho-N-acetylmuramoyl-L-alanyl-D-glutamyl-meso-2,6-diaminopimeloyl-D-alanyl-D-alanine (R05630, EC 2.7.8.13). Catalysed by phospho-N-acetylmuramoyl-pentapeptide-transferase: mraY (NQ491_09480).
* Undecaprenyl-diphospho-N-acetylmuramoyl-L-alanyl-D-glutamyl-meso-2,6-diaminopimeloyl-D-alanyl-D-alanine <=> Undecaprenyl-diphospho-N-acetylmuramoyl-(N-acetylglucosamine)-L-alanyl-D-glutamyl-meso-2,6-diaminopimeloyl-D-alanyl-D-alanine. Undecaprenyl-diphospho-N-acetylmuramoyl-L-alanyl-D-glutamyl-meso-2,6-diaminopimeloyl-D-alanyl-D-alanine + UDP-N-acetyl-alpha-D-glucosamine <=> Undecaprenyl-diphospho-N-acetylmuramoyl-(N-acetylglucosamine)-L-alanyl-D-glutamyl-meso-2,6-diaminopimeloyl-D-alanyl-D-alanine + UDP (R05032, EC 2.4.1.227). Catalysed by UDP-N-acetylglucosamine--N-acetylmuramyl-(pentapeptide) pyrophosphoryl-undecaprenol N-acetylglucosamine transferase: murG (NQ491_09495).
* Sucrose <=> D-Glucose + D-Fructose. Sucrose + H2O <=> D-Fructose + D-Glucose (R00801, EC 3.2.1.10). Catalysed by oligo-1,6-glucosidase: NQ491_01145.
* D-Glucuronolactone <=> D-Glucarate. D-Glucuronolactone + NAD+ + 2 H2O <=> D-Glucarate + NADH + H+ (R02957, EC 1.2.1.3). Catalysed by aldehyde dehydrogenase (NAD+): NQ491_06575.
* L-Xylulose <=> L-Xylulose 1-phosphate. ATP + L-Xylulose <=> ADP + L-Xylulose 1-phosphate (R01902, EC 2.7.1.5). Catalysed by rhamnulokinase: NQ491_00150.
* L-Arabinose <=> L-Ribulose (R01761, EC 5.3.1.4). Catalysed by L-arabinose isomerase: NQ491_02815.
* Indole-3-acetaldehyde <=> Indole-3-acetate. Indole-3-acetaldehyde + NAD+ + H2O <=> Indole-3-acetate + NADH + H+ (R02678, EC 1.2.1.3). Catalysed by aldehyde dehydrogenase (NAD+): NQ491_06575.
* Nicotinate D-ribonucleotide <=> Nicotinate D-ribonucleoside. Nicotinate D-ribonucleotide + H2O <=> Nicotinate D-ribonucleoside + Orthophosphate (R03346, EC 3.1.3.5). Catalysed by 5'/3'-nucleotidase: surE.
* Nicotinate D-ribonucleoside <=> Nicotinate. Nicotinate D-ribonucleoside + Orthophosphate <=> Nicotinate + alpha-D-Ribose 1-phosphate + H+ (R02295, EC 2.4.2.1). Catalysed by purine-nucleoside phosphorylase: NQ491_06790.
* NAD+ <=> Nicotinamide. NAD+ + Histone N6-acetyl-L-lysine + H2O <=> Nicotinamide + Histone-L-lysine + O-Acetyl-ADP-ribose + H+ (R10633, EC 2.3.1.286). Catalysed by NAD-dependent protein deacetylase/lipoamidase: NQ491_00615.
* NAD+ <=> Nicotinamide. NAD+ + Protein N6-acetyl-L-lysine + H2O <=> Nicotinamide + Protein lysine + O-Acetyl-ADP-ribose + H+ (R10634, EC 2.3.1.286). Catalysed by NAD-dependent protein deacetylase/lipoamidase: NQ491_00615.
* dGDP <=> dGTP. dGTP + Pyruvate <=> dGDP + Phosphoenolpyruvate (R01858, EC 2.7.1.40). Catalysed by pyruvate kinase: pyk.
* dGDP <=> dGMP. ATP + dGMP <=> ADP + dGDP (R02090, EC 2.7.4.8). Catalysed by guanylate kinase: gmk.
* dCDP <=> dCMP. ATP + dCMP <=> ADP + dCDP (R01665, EC 2.7.4.25). Catalysed by CMP/dCMP kinase: cmk.
* Links Enzyme N6-(lipoyl)lysine + 4-Methyl-2-oxopentanoate and [Dihydrolipoyllysine-residue (2-methylpropanoyl)transferase] S-(3-methylbutanoyl)dihydrolipoyllysine. 4-Methyl-2-oxopentanoate + Enzyme N6-(lipoyl)lysine <=> [Dihydrolipoyllysine-residue (2-methylpropanoyl)transferase] S-(3-methylbutanoyl)dihydrolipoyllysine + CO2 (R01702, EC 1.2.4.4). Catalysed by 2-oxoisovalerate dehydrogenase E1 component: NQ491_02845.
* L-Alanine <=> D-Alanine (R00401, EC 5.1.1.1). Catalysed by Alr-MurF fusion protein: alr.
* Indole <=> L-Tryptophan. L-Serine + Indole <=> L-Tryptophan + H2O (R00674, EC 4.2.1.20). Catalysed by tryptophan synthase beta chain: NQ491_10455.
* O-Phospho-L-serine <=> L-Cysteine. O-Phospho-L-serine + Hydrogen sulfide <=> L-Cysteine + Orthophosphate (R07274, EC 2.5.1.47). Catalysed by cysteine synthase: cysK.
* dTTP <=> dTMP. dTTP + H2O <=> dTMP + Diphosphate (R11323, EC 3.6.1.-). Catalysed by nucleoside triphosphate pyrophosphatase: NQ491_00435.
* Thymidine <=> dTMP. dTMP + H2O <=> Thymidine + Orthophosphate (R01569, EC 3.1.3.5). Catalysed by 5'/3'-nucleotidase: surE.
* 7,8-Diaminononanoate <=> 8-Amino-7-(carboxyamino)nonanoate. 7,8-Diaminononanoate + CO2 <=> 8-Amino-7-(carboxyamino)nonanoate (R12933, EC 6.3.3.3). Catalysed by dethiobiotin synthetase: bioD.
* Starch <=> Dextrin. Starch <=> Dextrin + Maltose (R02112, EC 3.2.1.1). Catalysed by alpha-amylase: NQ491_09815; alpha-amylase: NQ491_08750.
* Maltodextrin <=> Maltose. Maltodextrin + H2O <=> Maltose (R11262, EC 3.2.1.1). Catalysed by alpha-amylase: NQ491_09815; alpha-amylase: NQ491_08750.
* S-Adenosyl-L-homocysteine <=> S-Inosyl-L-homocysteine. S-Adenosyl-L-homocysteine + H2O <=> S-Inosyl-L-homocysteine + Ammonia (R00193, EC 3.5.4.28). Catalysed by 5-methylthioadenosine/S-adenosylhomocysteine deaminase: NQ491_09590.
* Tetrahydrobiopterin <=> 7,8-Dihydrobiopterin. Tetrahydrobiopterin + NADP+ <=> 7,8-Dihydrobiopterin + NADPH + H+ (R11765, EC 1.5.1.3). Catalysed by dihydrofolate reductase: NQ491_08730.
* Naringenin 7-O-beta-D-glucoside <=> Naringin. Naringin + H2O <=> Naringenin 7-O-beta-D-glucoside + beta-L-Rhamnose (R13064, EC 3.2.1.40). Catalysed by alpha-L-rhamnosidase: NQ491_03645, NQ491_03825, NQ491_05040.
* 3-Dehydrosphinganine <=> Oxidized ceramide. 3-Dehydrosphinganine + Acyl-CoA <=> Oxidized ceramide + CoA (R13552, EC 2.3.1.-). Catalysed by bacterial ceramide synthase: NQ491_10385.
* Reduced FMN <=> Prenylated FMNH2. Dimethylallyl phosphate + Reduced FMN <=> Prenylated FMNH2 + Orthophosphate (R11225, EC 2.5.1.129). Catalysed by flavin prenyltransferase: NQ491_06905.
* Propanoate <=> Propanoyl phosphate. ATP + Propanoate <=> ADP + Propanoyl phosphate (R01353, EC 2.7.2.1). Catalysed by acetate kinase: NQ491_01550.
* D-Tagatose 6-phosphate <=> D-Tagatose 1,6-bisphosphate. D-Tagatose 6-phosphate + ATP <=> D-Tagatose 1,6-bisphosphate + ADP (R03236, EC 2.7.1.11). Catalysed by 6-phosphofructokinase 1: pfkA; ATP-dependent phosphofructokinase / diphosphate-dependent phosphofructokinase: NQ491_01235.
* D-Tagatose 6-phosphate <=> D-Tagatose 1,6-bisphosphate. CTP + D-Tagatose 6-phosphate <=> CDP + D-Tagatose 1,6-bisphosphate (R03237, EC 2.7.1.11). Catalysed by 6-phosphofructokinase 1: pfkA.
* D-Tagatose 6-phosphate <=> D-Tagatose 1,6-bisphosphate. UTP + D-Tagatose 6-phosphate <=> UDP + D-Tagatose 1,6-bisphosphate (R03238, EC 2.7.1.11). Catalysed by 6-phosphofructokinase 1: pfkA.
* D-Tagatose 6-phosphate <=> D-Tagatose 1,6-bisphosphate. ITP + D-Tagatose 6-phosphate <=> IDP + D-Tagatose 1,6-bisphosphate (R03239, EC 2.7.1.11). Catalysed by 6-phosphofructokinase 1: pfkA.
* myo-Inositol 4-phosphate <=> myo-Inositol. myo-Inositol 4-phosphate + H2O <=> myo-Inositol + Orthophosphate (R01186, EC 3.1.3.25). Catalysed by myo-inositol-1(or 4)-monophosphatase: NQ491_03085.
* 4-Aminobutyraldehyde <=> 4-Aminobutanoate. 4-Aminobutyraldehyde + NADP+ + H2O <=> 4-Aminobutanoate + NADPH + H+ (R01986, EC 1.2.1.3). Catalysed by aldehyde dehydrogenase (NAD+): NQ491_06575.
* 4-Aminobutyraldehyde <=> 4-Aminobutanoate. 4-Aminobutyraldehyde + NAD+ + H2O <=> 4-Aminobutanoate + NADH + H+ (R02549, EC 1.2.1.3). Catalysed by aldehyde dehydrogenase (NAD+): NQ491_06575.
* Putrescine <=> N-Acetylputrescine. Acetyl-CoA + Putrescine <=> CoA + N-Acetylputrescine (R01154, EC 2.3.1.57). Catalysed by diamine N-acetyltransferase: NQ491_08140.
* 3'-Phosphoadenylyl sulfate <=> Adenylyl sulfate. 3'-Phosphoadenylyl sulfate + H2O <=> Adenylyl sulfate + Orthophosphate (R00508, EC 3.1.3.7). Catalysed by 3'(2'), 5'-bisphosphate nucleotidase: NQ491_10055; bifunctional oligoribonuclease and PAP phosphatase NrnA: NQ491_04865.
* D-Galactose <=> D-Tagatose (R13545, EC 5.3.1.4). Catalysed by L-arabinose isomerase: NQ491_02815.
* Lactose <=> alpha-D-Glucose + D-Galactose. Lactose + H2O <=> alpha-D-Glucose + D-Galactose (R01678, EC 3.2.1.23). Catalysed by beta-galactosidase: NQ491_04930.
* sn-Glycerol 3-phosphate <=> Glycerone phosphate. sn-Glycerol 3-phosphate + NAD+ <=> Glycerone phosphate + NADH + H+ (R00842, EC 1.1.1.94). Catalysed by glycerol-3-phosphate dehydrogenase (NAD(P)+): NQ491_05095.
* sn-Glycerol 3-phosphate <=> Glycerone phosphate. sn-Glycerol 3-phosphate + NADP+ <=> Glycerone phosphate + NADPH + H+ (R00844, EC 1.1.1.94). Catalysed by glycerol-3-phosphate dehydrogenase (NAD(P)+): NQ491_05095.
* sn-Glycerol 3-phosphate <=> Glycerol. ATP + Glycerol <=> ADP + sn-Glycerol 3-phosphate (R00847, EC 2.7.1.30). Catalysed by glycerol kinase: glpK (NQ491_01125).
* sn-Glycerol 3-phosphate <=> Glycerone phosphate. sn-Glycerol 3-phosphate + FAD <=> Glycerone phosphate + FADH2 (R00848, EC 1.1.5.3). Catalysed by glycerol-3-phosphate dehydrogenase: NQ491_01120.
* sn-Glycerol 3-phosphate <=> 1-Acyl-sn-glycerol 3-phosphate. Acyl phosphate + sn-Glycerol 3-phosphate <=> 1-Acyl-sn-glycerol 3-phosphate + Orthophosphate (R12241, EC 2.3.1.275). Catalysed by acyl phosphate:glycerol-3-phosphate acyltransferase: plsY (NQ491_10240).
* N-Acetyl-D-glucosamine 6-phosphate <=> N-Acetylmuramic acid 6-phosphate. (R)-Lactate + N-Acetyl-D-glucosamine 6-phosphate <=> N-Acetylmuramic acid 6-phosphate + H2O (R08555, EC 4.2.1.126). Catalysed by N-acetylmuramic acid 6-phosphate etherase: murQ (NQ491_10705).
* Ethylene glycol <=> Glycolaldehyde. Ethylene glycol + NAD+ <=> Glycolaldehyde + NADH + H+ (R01781, EC 1.1.1.77). Catalysed by lactaldehyde reductase: fucO (NQ491_02775).
* Taurocholate <=> Cholic acid. Taurocholate + H2O <=> Cholic acid + Taurine (R02797, EC 3.5.1.24). Catalysed by choloylglycine hydrolase: NQ491_10245.
* Glycocholate <=> Cholic acid. Glycocholate + H2O <=> Cholic acid + Glycine (R05835, EC 3.5.1.24). Catalysed by choloylglycine hydrolase: NQ491_10245.
* Globotriaosylceramide <=> Globoside. H2O + Globoside <=> N-Acetyl-D-galactosamine + Globotriaosylceramide (R05963, EC 3.2.1.52). Catalysed by hexosaminidase: NQ491_06160, NQ491_06165.
* GM3 <=> GM2. GM2 + H2O <=> GM3 + N-Acetyl-D-galactosamine (R06004, EC 3.2.1.52). Catalysed by hexosaminidase: NQ491_06160, NQ491_06165.
* Cardiolipin <=> Phosphatidylglycerol. 2 Phosphatidylglycerol <=> Cardiolipin + Glycerol (R07390, EC 2.7.8.-). Catalysed by cardiolipin synthase A/B: cls (NQ491_05070).
* D-Glucose 6-phosphate <=> D-Glucose. ATP + D-Glucose <=> ADP + D-Glucose 6-phosphate (R00299, EC 2.7.1.2). Catalysed by glucokinase: NQ491_09820.
* D-Glucose 6-phosphate <=> D-Fructose 6-phosphate (R00771, EC 5.3.1.9). Catalysed by glucose-6-phosphate isomerase: NQ491_05090.
* Lactosylceramide <=> Glucosylceramide. Lactosylceramide + H2O <=> Glucosylceramide + D-Galactose (R03355, EC 3.2.1.23). Catalysed by beta-galactosidase: NQ491_04930.
* Lactosylceramide sulfate <=> Gangliotriaosylceramide-II3 sulfate. Gangliotriaosylceramide-II3 sulfate + H2O <=> Lactosylceramide sulfate + N-Acetyl-D-galactosamine (R12963, EC 3.2.1.52). Catalysed by hexosaminidase: NQ491_06160, NQ491_06165.
* Cys-Gly <=> Glycine + L-Cysteine. Cys-Gly + H2O <=> L-Cysteine + Glycine (R00899, EC 3.4.13.-). Catalysed by dipeptidase D: NQ491_05050, NQ491_06485.
* R-S-Cysteinylglycine <=> S-Substituted L-cysteine. R-S-Cysteinylglycine + H2O <=> S-Substituted L-cysteine + Glycine (R04951, EC 3.4.13.-). Catalysed by dipeptidase D: NQ491_05050, NQ491_06485.
* L-Fuculose 1-phosphate <=> Glycerone phosphate. L-Fuculose 1-phosphate <=> Glycerone phosphate + (S)-Lactaldehyde (R02262, EC 4.1.2.17). Catalysed by L-fuculose-phosphate aldolase: NQ491_02865.
* Nitroalkane <=> Nitrite. Ethylnitronate + Oxygen + Reduced FMN <=> Acetaldehyde + Nitrite + FMN + H2O (R00025, EC 1.13.12.16). Catalysed by nitronate monooxygenase: NQ491_10860.
* L-Asparagine <=> L-Aspartate. ATP + L-Aspartate + Ammonia <=> AMP + Diphosphate + L-Asparagine (R00483, EC 6.3.1.1). Catalysed by aspartate--ammonia ligase: asnA (NQ491_06945), asnA (NQ491_08620).
* L-Asparagine <=> L-Aspartate. L-Asparagine + H2O <=> L-Aspartate + Ammonia (R00485, EC 3.5.1.1). Catalysed by L-asparaginase: NQ491_06595.
* ITP <=> IMP. ITP + H2O <=> IMP + Diphosphate (R00720, EC 3.6.1.66). Catalysed by XTP/dITP diphosphohydrolase: rdgB.
* Ethanol <=> Acetaldehyde. Ethanol + NADP+ <=> Acetaldehyde + NADPH + H+ (R00746, EC 1.1.1.2). Catalysed by alcohol dehydrogenase (NADP+): NQ491_00890.
* Dolichyl phosphate D-mannose <=> GDP-mannose + Dolichyl phosphate. GDP-mannose + Dolichyl phosphate <=> GDP + Dolichyl phosphate D-mannose (R01009, EC 2.4.1.83). Catalysed by dolichol-phosphate mannosyltransferase: NQ491_10000.
* D-Ribose <=> D-Ribose 5-phosphate. ATP + D-Ribose <=> ADP + D-Ribose 5-phosphate (R01051, EC 2.7.1.15). Catalysed by ribokinase: rbsK (NQ491_00235).
* ADP-ribose <=> D-Ribose 5-phosphate. ADP-ribose + H2O <=> AMP + D-Ribose 5-phosphate (R01054, EC 3.6.1.13, 3.6.1.-). Catalysed by ADP-ribose diphosphatase: NQ491_08110.
* Butanoylphosphate <=> Butanoyl-CoA. Butanoyl-CoA + Orthophosphate <=> CoA + Butanoylphosphate (R01174, EC 2.3.1.19). Catalysed by phosphate butyryltransferase: NQ491_01545.
* O-Acetyl-L-homoserine <=> L-Homocysteine. O-Acetyl-L-homoserine + Hydrogen sulfide <=> L-Homocysteine + Acetate (R01287, EC 2.5.1.49). Catalysed by O-acetylhomoserine (thiol)-lyase: NQ491_04805.
* Acyl-[acyl-carrier protein] <=> trans-2,3-Dehydroacyl-[acyl-carrier protein]. Acyl-[acyl-carrier protein] + NADP+ <=> trans-2,3-Dehydroacyl-[acyl-carrier protein] + NADPH + H+ (R01404, EC 1.3.1.10). Catalysed by enoyl-[acyl-carrier protein] reductase I: NQ491_09525.
* Cob(I)alamin <=> Cobamide coenzyme. ATP + Cob(I)alamin <=> Triphosphate + Cobamide coenzyme (R01492, EC 2.5.1.17). Catalysed by cob(I)alamin adenosyltransferase: NQ491_01005.
* Deoxycytidine <=> dCMP. dCMP + H2O <=> Deoxycytidine + Orthophosphate (R01664, EC 3.1.3.5). Catalysed by 5'/3'-nucleotidase: surE.
* Deoxycytidine <=> dCMP. ATP + Deoxycytidine <=> ADP + dCMP (R01666, EC 2.7.1.74). Catalysed by deoxyadenosine/deoxycytidine kinase: NQ491_06960.
* Butanoylphosphate <=> Butanoic acid. ATP + Butanoic acid <=> ADP + Butanoylphosphate (R01688, EC 2.7.2.7). Catalysed by butyrate kinase: buk (NQ491_01540).
* (R)-S-Lactoylglutathione <=> (R)-Lactate. (R)-S-Lactoylglutathione + H2O <=> Glutathione + (R)-Lactate (R01736, EC 3.1.2.6). Catalysed by hydroxyacylglutathione hydrolase: NQ491_00410.
* O-Acetyl-L-homoserine <=> L-Homoserine. Acetyl-CoA + L-Homoserine <=> CoA + O-Acetyl-L-homoserine (R01776, EC 2.3.1.31). Catalysed by homoserine O-acetyltransferase/O-succinyltransferase: metX.
* O-Acetyl-L-homoserine <=> L-Homocysteine. O-Acetyl-L-homoserine + Thiosulfate + Thioredoxin + H+ <=> L-Homocysteine + Sulfite + Thioredoxin disulfide + Acetate (R02026). Catalysed by O-acetylhomoserine (thiol)-lyase: NQ491_04805.
* Imidazole-4-acetaldehyde <=> Imidazole-4-acetate. Imidazole-4-acetaldehyde + NAD+ + H2O <=> Imidazole-4-acetate + NADH + H+ (R04065, EC 1.2.1.3). Catalysed by aldehyde dehydrogenase (NAD+): NQ491_06575.
* Propane-1,2-diol <=> (S)-Lactaldehyde. Propane-1,2-diol + NAD+ <=> (S)-Lactaldehyde + NADH + H+ (R02257, EC 1.1.1.77). Catalysed by lactaldehyde reductase: fucO.
* Nicotinamide-beta-riboside <=> Nicotinamide. Nicotinamide-beta-riboside + Orthophosphate <=> Nicotinamide + alpha-D-Ribose 1-phosphate (R02294, EC 2.4.2.1). Catalysed by purine-nucleoside phosphorylase: NQ491_06790.
* Nicotinamide-beta-riboside <=> Nicotinamide D-ribonucleotide. Nicotinamide D-ribonucleotide + H2O <=> Nicotinamide-beta-riboside + Orthophosphate (R02323, EC 3.1.3.5). Catalysed by 5'/3'-nucleotidase: surE.
* L-Rhamnose <=> L-Rhamnulose (R02437, EC 5.3.1.14). Catalysed by L-rhamnose isomerase: NQ491_00155.
* L-Rhamnulose <=> L-Rhamnulose 1-phosphate. ATP + L-Rhamnulose <=> ADP + L-Rhamnulose 1-phosphate (R03014, EC 2.7.1.5). Catalysed by rhamnulokinase: NQ491_00150.
* Deoxycytidine <=> Deoxyuridine. Deoxycytidine + H2O <=> Deoxyuridine + Ammonia (R02485, EC 3.5.4.5). Catalysed by cytidine deaminase: NQ491_00385.
* Deoxyuridine <=> dUMP. dUMP + H2O <=> Deoxyuridine + Orthophosphate (R02102, EC 3.1.3.5). Catalysed by 5'/3'-nucleotidase: surE.
* Deoxyuridine <=> Uracil. Deoxyuridine + Orthophosphate <=> Uracil + 2-Deoxy-D-ribose 1-phosphate (R02484, EC 2.4.2.3, 2.4.2.1). Catalysed by uridine phosphorylase: NQ491_03470; purine-nucleoside phosphorylase: NQ491_06790.
* (R)-S-Lactoylglutathione <=> Methylglyoxal. (R)-S-Lactoylglutathione <=> Glutathione + Methylglyoxal (R02530, EC 4.4.1.5). Catalysed by lactoylglutathione lyase: NQ491_02260.
* beta-D-Fructose 6-phosphate <=> alpha-D-Glucose 6-phosphate. alpha-D-Glucose 6-phosphate <=> beta-D-Fructose 6-phosphate (R02740, EC 5.3.1.9). Catalysed by glucose-6-phosphate isomerase: NQ491_05090.
* 2-Deoxy-D-ribose 5-phosphate <=> D-Glyceraldehyde 3-phosphate. 2-Deoxy-D-ribose 5-phosphate <=> D-Glyceraldehyde 3-phosphate + Acetaldehyde (R01066, EC 4.1.2.4). Catalysed by deoxyribose-phosphate aldolase: deoC (NQ491_06675).
* 2-Deoxy-D-ribose 5-phosphate <=> Deoxyribose. 2-Deoxy-D-ribose 5-phosphate + ADP <=> Deoxyribose + ATP (R02750, EC 2.7.1.15). Catalysed by ribokinase: rbsK.
* 3-Oxoacyl-[acyl-carrier protein] <=> (3R)-3-Hydroxyacyl-[acyl-carrier protein]. (3R)-3-Hydroxyacyl-[acyl-carrier protein] + NADP+ <=> 3-Oxoacyl-[acyl-carrier protein] + NADPH + H+ (R02767, EC 1.1.1.100). Catalysed by 3-oxoacyl-[acyl-carrier protein] reductase: fabG.
* (3R)-3-Hydroxyacyl-[acyl-carrier protein] <=> trans-2,3-Dehydroacyl-[acyl-carrier protein]. (3R)-3-Hydroxyacyl-[acyl-carrier protein] <=> trans-2,3-Dehydroacyl-[acyl-carrier protein] + H2O (R10208, EC 4.2.1.59). Catalysed by UDP-3-O-[3-hydroxymyristoyl] N-acetylglucosamine deacetylase / 3-hydroxyacyl-[acyl-carrier-protein] dehydratase: NQ491_09535.
* UDP-N-acetylmuramoyl-L-alanine <=> UDP-N-acetylmuramoyl-L-alanyl-D-glutamate. ATP + UDP-N-acetylmuramoyl-L-alanine + D-Glutamate <=> ADP + Orthophosphate + UDP-N-acetylmuramoyl-L-alanyl-D-glutamate (R02783, EC 6.3.2.9). Catalysed by UDP-N-acetylmuramoylalanine--D-glutamate ligase: murD (NQ491_09485).
* UDP-N-acetylmuramoyl-L-alanyl-gamma-D-glutamyl-L-lysine <=> UDPMurNAc(oyl-L-Ala-D-gamma-Glu-L-Lys-D-Ala-D-Ala). ATP + UDP-N-acetylmuramoyl-L-alanyl-gamma-D-glutamyl-L-lysine + D-Alanyl-D-alanine <=> ADP + Orthophosphate + UDPMurNAc(oyl-L-Ala-D-gamma-Glu-L-Lys-D-Ala-D-Ala) (R04573, EC 6.3.2.10). Catalysed by Alr-MurF fusion protein: alr; UDP-N-acetylmuramoyl-tripeptide--D-alanyl-D-alanine ligase: NQ491_05270.
* UDPMurNAc(oyl-L-Ala-D-gamma-Glu-L-Lys-D-Ala-D-Ala) <=> MurAc(oyl-L-Ala-D-gamma-Glu-L-Lys-D-Ala-D-Ala)-diphospho-undecaprenol. UDPMurNAc(oyl-L-Ala-D-gamma-Glu-L-Lys-D-Ala-D-Ala) + di-trans,poly-cis-Undecaprenyl phosphate <=> UMP + MurAc(oyl-L-Ala-D-gamma-Glu-L-Lys-D-Ala-D-Ala)-diphospho-undecaprenol (R05629, EC 2.7.8.13). Catalysed by phospho-N-acetylmuramoyl-pentapeptide-transferase: mraY.
* MurAc(oyl-L-Ala-D-gamma-Glu-L-Lys-D-Ala-D-Ala)-diphospho-undecaprenol <=> Undecaprenyl-diphospho-N-acetylmuramoyl-(N-acetylglucosamine)-L-alanyl-gamma-D-glutamyl-L-lysyl-D-alanyl-D-alanine. MurAc(oyl-L-Ala-D-gamma-Glu-L-Lys-D-Ala-D-Ala)-diphospho-undecaprenol + UDP-N-acetyl-alpha-D-glucosamine <=> Undecaprenyl-diphospho-N-acetylmuramoyl-(N-acetylglucosamine)-L-alanyl-gamma-D-glutamyl-L-lysyl-D-alanyl-D-alanine + UDP (R05662, EC 2.4.1.227). Catalysed by UDP-N-acetylglucosamine--N-acetylmuramyl-(pentapeptide) pyrophosphoryl-undecaprenol N-acetylglucosamine transferase: murG.
* XTP <=> Xanthosine 5'-phosphate. XTP + H2O <=> Xanthosine 5'-phosphate + Diphosphate (R02720, EC 3.6.1.66). Catalysed by XTP/dITP diphosphohydrolase: rdgB.
* UDP-N-acetylmuramoyl-L-alanine <=> UDP-N-acetylmuramate. ATP + UDP-N-acetylmuramate + L-Alanine <=> ADP + Orthophosphate + UDP-N-acetylmuramoyl-L-alanine (R03193, EC 6.3.2.8). Catalysed by UDP-N-acetylmuramate--alanine ligase: murC (NQ491_09500).
* 4-Trimethylammoniobutanal <=> 4-Trimethylammoniobutanoate. 4-Trimethylammoniobutanal + NAD+ + H2O <=> 4-Trimethylammoniobutanoate + NADH + H+ (R03283, EC 1.2.1.3). Catalysed by aldehyde dehydrogenase (NAD+): NQ491_06575.
* 2-Carboxy-2,5-dihydro-5-oxofuran-2-acetate <=> 2-Oxo-2,3-dihydrofuran-5-acetate. 2-Carboxy-2,5-dihydro-5-oxofuran-2-acetate <=> 2-Oxo-2,3-dihydrofuran-5-acetate + CO2 (R03470, EC 4.1.1.44). Catalysed by 4-carboxymuconolactone decarboxylase: NQ491_00540.
* 3'-AMP <=> Adenosine. 3'-AMP + H2O <=> Adenosine + Orthophosphate (R01562, EC 3.1.3.6). Catalysed by 5'/3'-nucleotidase: surE.
* 3'-UMP <=> Uridine. 3'-UMP + H2O <=> Uridine + Orthophosphate (R01877, EC 3.1.3.6). Catalysed by 5'/3'-nucleotidase: surE.
* Carbamate <=> Carbamoyl phosphate. ATP + Carbamate <=> ADP + Carbamoyl phosphate (R01395, EC 6.3.5.5). Catalysed by carbamoyl-phosphate synthase large subunit: carB; carbamoyl-phosphate synthase small subunit: carA.
* D-Allose 6-phosphate <=> D-Allulose 6-phosphate (R09030, EC 5.3.1.6). Catalysed by ribose 5-phosphate isomerase B: rpiB.
* L-Selenocysteine <=> L-Alanine + Hydrogen selenide. L-Selenocysteine + Reduced acceptor <=> Hydrogen selenide + L-Alanine + Acceptor (R03599, EC 4.4.1.16). Catalysed by cysteine desulfurase / selenocysteine lyase: NQ491_05165.
* Glutaminyl-tRNA <=> L-Glutamine. ATP + L-Glutamine + tRNA(Gln) <=> AMP + Diphosphate + Glutaminyl-tRNA (R03652, EC 6.1.1.18). Catalysed by glutaminyl-tRNA synthetase: NQ491_06820.
* 3'-CMP <=> Cytidine. 3'-CMP + H2O <=> Cytidine + Orthophosphate (R02370, EC 3.1.3.6). Catalysed by 5'/3'-nucleotidase: surE.
* Globoside <=> alpha-D-Galactosyl-(1->4)-beta-D-galactosyl-(1->4)-beta-D-glucosyl-(1<->1)-ceramide. alpha-D-Galactosyl-(1->4)-beta-D-galactosyl-(1->4)-beta-D-glucosyl-(1<->1)-ceramide + N-Acetyl-D-galactosamine <=> Globoside + H2O (R04184, EC 3.2.1.52). Catalysed by hexosaminidase: NQ491_06160, NQ491_06165.
* N-Acetyl-D-galactosaminyl-(N-acetylneuraminyl)-D-galactosyl-D-glucosylceramide <=> GM3. N-Acetyl-D-galactosaminyl-(N-acetylneuraminyl)-D-galactosyl-D-glucosylceramide + H2O <=> GM3 + N-Acetyl-D-galactosamine (R04586, EC 3.2.1.52). Catalysed by hexosaminidase: NQ491_06160, NQ491_06165.
* 5-Hydroxyindoleacetaldehyde <=> 5-Hydroxyindoleacetate. 5-Hydroxyindoleacetaldehyde + NAD+ + H2O <=> 5-Hydroxyindoleacetate + H+ + NADH (R04903, EC 1.2.1.3). Catalysed by aldehyde dehydrogenase (NAD+): NQ491_06575.
* L-Selenocystathionine <=> Selenohomocysteine. L-Selenocystathionine + H2O <=> Selenohomocysteine + Ammonia + Pyruvate (R04941, EC 4.4.1.13). Catalysed by cysteine-S-conjugate beta-lyase: NQ491_00920, NQ491_08030.
* Selenohomocysteine <=> L-Selenomethionine. Selenohomocysteine + 5-Methyltetrahydropteroyltri-L-glutamate <=> L-Selenomethionine + Tetrahydropteroyltri-L-glutamate (R09365, EC 2.1.1.13). Catalysed by 5-methyltetrahydrofolate--homocysteine methyltransferase: metH.
* L-Selenomethionine <=> Selenomethionyl-tRNA(Met). ATP + L-Selenomethionine + tRNA(Met) <=> AMP + Diphosphate + Selenomethionyl-tRNA(Met) (R04773, EC 6.1.1.10). Catalysed by methionyl-tRNA synthetase: metG (NQ491_06405).
* GA2 <=> Lactosylceramide. GA2 + H2O <=> Lactosylceramide + N-Acetyl-D-galactosamine (R03492, EC 3.2.1.52). Catalysed by hexosaminidase: NQ491_06160, NQ491_06165.
* Guanosine 3'-phosphate <=> Guanosine. Guanosine 3'-phosphate + H2O <=> Guanosine + Orthophosphate (R02148, EC 3.1.3.6). Catalysed by 5'/3'-nucleotidase: surE.
* trans-3-Chloroacrylic acid <=> trans-3-Chloroallyl aldehyde. trans-3-Chloroallyl aldehyde + H2O <=> trans-3-Chloroacrylic acid + 2 H+ (R05237, EC 1.2.1.3). Catalysed by aldehyde dehydrogenase (NAD+): NQ491_06575.
* cis-3-Chloroacrylic acid <=> cis-3-Chloroallyl aldehyde. cis-3-Chloroallyl aldehyde + H2O <=> cis-3-Chloroacrylic acid + 2 H+ (R05238, EC 1.2.1.3). Catalysed by aldehyde dehydrogenase (NAD+): NQ491_06575.
* Chloroacetic acid <=> Chloroacetaldehyde. Chloroacetaldehyde + NAD+ + H2O <=> Chloroacetic acid + NADH + H+ (R05286, EC 1.2.1.3). Catalysed by aldehyde dehydrogenase (NAD+): NQ491_06575.
* Sorbitol 6-phosphate <=> Sorbose 1-phosphate. Sorbitol 6-phosphate + NADP+ <=> Sorbose 1-phosphate + NADPH + H+ (R03234, EC 1.1.1.-). Catalysed by L-sorbose 1-phosphate reductase: NQ491_02860.
* Propan-2-ol <=> Acetone. Propan-2-ol + NAD+ <=> Acetone + NADH + H+ (R10703, EC 1.1.1.-). Catalysed by alcohol dehydrogenase: NQ491_04620.
* (S)-2-Aminobutanoate <=> 2-Oxobutanoate. (S)-2-Aminobutanoate + 2-Oxoglutarate <=> 2-Oxobutanoate + L-Glutamate (R10991, EC 2.6.1.42). Catalysed by branched-chain amino acid aminotransferase: NQ491_06410.
* Isomaltose <=> D-Glucose. Isomaltose + H2O <=> alpha-D-Glucose + D-Glucose (R01718, EC 3.2.1.10). Catalysed by oligo-1,6-glucosidase: NQ491_01145.
* Acyl-[acyl-carrier protein] <=> Acyl phosphate. Acyl-[acyl-carrier protein] + Orthophosphate <=> Acyl phosphate + Acyl-carrier protein (R12240, EC 2.3.1.274). Catalysed by phosphate acyltransferase: plsX (NQ491_10625).
* Acyl-[acyl-carrier protein] + Malonyl-[acyl-carrier protein] <=> 3-Oxoacyl-[acyl-carrier protein] + CO2 + Acyl-carrier protein (R02768, EC 2.3.1.179). Catalysed by 3-oxoacyl-[acyl-carrier-protein] synthase II: fabF.

Other genes on the map:
* atpB (NQ491_06345): F0F1 ATP synthase subunit A [K02108]
* atpF (NQ491_06335): F0F1 ATP synthase subunit B [K02109]
* atpE (NQ491_06340): ATP synthase F0 subunit C [K02110]
* atpA (NQ491_06325): F0F1 ATP synthase subunit alpha [K02111; EC 7.1.2.2, 7.2.2.1]
* atpD (NQ491_06360): F0F1 ATP synthase subunit beta [K02112; EC 7.1.2.2, 7.2.2.1]
* NQ491_06330: F0F1 ATP synthase subunit delta [K02113]
* atpC (NQ491_06355): ATP synthase F1 subunit epsilon [K02114]
* NQ491_06320: F0F1 ATP synthase subunit gamma [K02115]
* nagB (NQ491_00875): glucosamine-6-phosphate deaminase [K02564; EC 3.5.99.6]
* NQ491_00880: PIG-L family deacetylase [K02564; EC 3.5.99.6]
* mtgA (NQ491_07010): monofunctional biosynthetic peptidoglycan transglycosylase [K03814; EC 2.4.99.28]
* NQ491_01635: NAD(P)/FAD-dependent oxidoreductase [K03885; EC 1.6.5.9]
* NQ491_06770: transglycosylase domain-containing protein [K05366; EC 2.4.99.28, 3.4.16.4]
* mrdA (NQ491_05120): penicillin-binding protein 2 [K05515; EC 3.4.16.4]

Name of this pathway: Metabolic pathways - Alistipes ihumii
KEGG pathway aiu01100

Modules complete in this genome:
* Lysine biosynthesis, DAP aminotransferase pathway, aspartate => lysine (M00527)
* Valine/isoleucine biosynthesis, pyruvate => valine / 2-oxobutanoate => isoleucine (M00019)
* Serine biosynthesis, glycerate-3P => serine (M00020)
* Cysteine biosynthesis, serine => cysteine (M00021)
* Histidine biosynthesis, PRPP => histidine (M00026)
* De novo pyrimidine biosynthesis, glutamine (+ PRPP) => UMP (M00051)
* beta-Oxidation, acyl-CoA synthesis (M00086)
* CMP-KDO biosynthesis, ribulose-5P => CMP-KDO (M00063)
* Citrate cycle, first carbon oxidation, oxaloacetate => 2-oxoglutarate (M00010)
* Glycolysis, core module involving three-carbon compounds (M00002)
* PRPP biosynthesis, ribose-5P => PRPP (M00005)
* Glycolysis (Embden-Meyerhof pathway), glucose => pyruvate (M00001)
* Proline biosynthesis, glutamate => proline (M00015)
* Biotin biosynthesis, pimeloyl-ACP/CoA => biotin (M00123)
* Isoleucine biosynthesis, pyruvate => 2-oxobutanoate (M00535)
* Glycine cleavage system (M00621)
* F-type ATPase, prokaryotes and chloroplasts (M00157)
* Phosphate acetyltransferase-acetate kinase pathway, acetyl-CoA => acetate (M00579)
* Leucine biosynthesis, 2-oxoisovalerate => 2-oxoisocaproate (M00432)
* Fatty acid biosynthesis, elongation (M00083)
* Pyruvate oxidation, pyruvate => acetyl-CoA (M00307)
* CAM (Crassulacean acid metabolism), light (M00169)
* Arginine biosynthesis, ornithine => arginine (M00844)
* dTDP-L-Rha biosynthesis, Glc-1P => dTDP-L-Rha (M00793)
* Lipoic acid biosynthesis, plants and bacteria, octanoyl-ACP => dihydrolipoyl-E2/H (M00881)
* GDP-DDmanHep biosynthesis, sedoheptulose-7P => GDP-DDmanHep (M01028)
* UDP-ManNAcA biosynthesis, UDP-GlcNAc => UDP-ManNAcA (M01014)
* GDP-Man biosynthesis, Fru-6P => GDP-Man (M01000)
